One subsystem of 1206458.0 (lanl/friendlyNets), a genome-scale metabolic model of Novosphingobium sp. MBES04: 18 reactions and 44 genes.
The model file names no subsystems; reactions are grouped by the subsystem or pathway that their identifiers have in BiGG, VMH, KEGG or MetaCyc, so a group may be only a fragment of its pathway.

1. ATP:oxaloacetate carboxy-lyase (transphosphorylating;phosphoenolpyruvate-forming), EC 4.1.1.49
   ATP + Oxaloacetate → CO2 + Phosphoenolpyruvate + ADP  (cytosol)
   Genes: GAM06430.1

2. 2-phospho-D-glycerate hydro-lyase (phosphoenolpyruvate-forming), EC 4.2.1.11
   2-Phospho-D-glycerate ⇌ H2O + Phosphoenolpyruvate  (cytosol)
   Genes: GAM06919.1

3. D-Glyceraldehyde-3-phosphate:NAD+ oxidoreductase(phosphorylating), EC 1.2.1.12, 1.2.1.59
   NAD + Phosphate + Glyceraldehyde3-phosphate ⇌ 1,3-Bisphospho-D-glycerate + NADH + H+  (cytosol)
   Genes: GAM06386.1

4. ATP:3-phospho-D-glycerate 1-phosphotransferase, EC 2.7.2.3
   3-Phosphoglycerate + ATP ⇌ ADP + 1,3-Bisphospho-D-glycerate  (cytosol)
   Genes: GAM06388.1

5. beta-D-Glucose 6-phosphate ketol-isomerase, EC 5.3.1.9
   beta-D-Glucose 6-phosphate ⇌ D-fructose-6-phosphate  (cytosol)
   Genes: GAM06173.1

6. (S)-Lactate:NAD+ oxidoreductase, EC 1.1.1.27
   NAD + L-Lactate ⇌ NADH + Pyruvate + H+  (cytosol)
   Genes: GAM05125.1 or GAM05126.1

7. ATP:pyruvate 2-O-phosphotransferase, EC 2.7.1.40
   ATP + Pyruvate → ADP + Phosphoenolpyruvate + H+  (cytosol)
   Genes: GAM03881.1

8. pyruvate:thiamin diphosphate acetaldehydetransferase (decarboxylating), EC 1.2.4.1, 2.2.1.6, 4.1.1.1
   Pyruvate + TPP + H+ → CO2 + 2-Hydroxyethyl-ThPP  (cytosol)
   Genes: (GAM06964.1 and GAM06963.1) or (GAM06654.1 and GAM06655.1)

9. 2-(alpha-Hydroxyethyl)thiamine diphosphate:lipoamide, EC 1.2.4.1
   2-Hydroxyethyl-ThPP + Lipoamide ⇌ S-Acetyldihydrolipoamide + TPP  (cytosol)
   Genes: GAM06654.1 and GAM06655.1

10. acetyl-CoA:enzyme N6-(dihydrolipoyl)lysine S-acetyltransferase, EC 2.3.1.12
   Acetyl-CoA + Dihydrolipoamide ⇌ CoA + S-Acetyldihydrolipoamide  (cytosol)
   Genes: GAM06831.1

11. D-glyceraldehyde-3-phosphate aldose-ketose-isomerase, EC 5.3.1.1
   Glyceraldehyde3-phosphate ⇌ Glycerone-phosphate  (cytosol)
   Genes: GAM06555.1

12. 2-Phospho-D-glycerate 2,3-phosphomutase, EC 5.4.2.1, 5.4.2.11, 5.4.2.12
   2-Phospho-D-glycerate ⇌ 3-Phosphoglycerate  (cytosol)
   Genes: GAM04672.1

13. Ethanol:NAD+ oxidoreductase, EC 1.1.1.1, 1.1.1.71
   Ethanol + NAD ⇌ NADH + H+ + Acetaldehyde  (cytosol)
   Genes: GAM03054.1 or GAM04493.1 or GAM06731.1 or GAM07657.1 or GAM07134.1 or GAM04181.1 or GAM03053.1 or GAM06757.1

14. Acetaldehyde:NAD+ oxidoreductase, EC 1.2.1.3, 1.2.1.5
   H2O + NAD + Acetaldehyde → NADH + Acetate + 2 H+  (cytosol)
   Genes: GAM04221.1 or GAM06728.1 or GAM04346.1 or GAM05245.1 or GAM04481.1 or GAM04326.1 or GAM06785.1 or GAM04494.1 or GAM05246.1 or GAM06734.1 or GAM05533.1 or GAM05497.1 or GAM04943.1 or GAM06729.1

15. Acetate:CoA ligase (ADP-forming), EC 6.2.1.13
   Acetate + ATP + CoA → ADP + Phosphate + Acetyl-CoA  (cytosol)
   Genes: GAM06596.1 or GAM05480.1

16. Acetate:CoA ligase (AMP-forming), EC 6.2.1.1
   ATP + CoA + Acetate → PPi + AMP + Acetyl-CoA + H+  (cytosol)
   Genes: GAM06827.1 or GAM06823.1

17. alpha-D-Glucose 1-phosphate 1,6-phosphomutase, EC 5.4.2.2, 5.4.2.5
   Glucose-1-phosphate ⇌ D-glucose-6-phosphate  (cytosol)
   Genes: GAM03980.1 or GAM07250.1

18. D-glucose 1-epimerase, EC 5.1.3.3
   D-Glucose ⇌ beta-D-Glucose  (cytosol)
   Genes: GAM05643.1

Genes: GAM06430.1, GAM06654.1, GAM06655.1, GAM06596.1, GAM05480.1, GAM03881.1, GAM06386.1, GAM04221.1, GAM06728.1, GAM04346.1, GAM05245.1, GAM04481.1, GAM04326.1, GAM06785.1, GAM04494.1, GAM05246.1, GAM06734.1, GAM05533.1, GAM05497.1, GAM04943.1, GAM06729.1, GAM06173.1, GAM05125.1, GAM05126.1, GAM06555.1, GAM06831.1, GAM06388.1, GAM04672.1, GAM03054.1, GAM04493.1, GAM06731.1, GAM07657.1, GAM07134.1, GAM04181.1, GAM03053.1, GAM06757.1, GAM06964.1, GAM06963.1, GAM06919.1, GAM06827.1, GAM06823.1, GAM03980.1, GAM07250.1, GAM05643.1

Subsystem: Glycolysis / Gluconeogenesis